SRR9275458.asm1 (Gibbons-Lab/2021_microbiome_course_data): Reactions with no subsystem
Organism: an organism or community that the file does not name
39 reactions and 23 genes.

reaction | equation | compartment | EC | gene rule | PMID
Aryl alcohol dehydrogenase | NADH + Phenylacetaldehyde <=> NAD+ + Phenylethyl alcohol | cytosol | - | - | -
Phosphoribosylaminoimidazole carboxylase | 5-amino-1-(5-phospho-D-ribosyl)imidazole + ATP + CO2 + H2O => 5-Carboxyamino-1-(5-phospho-D-ribosyl)imidazole + ADP + 2 H+ + Phosphate | cytosol | - | k141_15_160 | -
Phosphoribosylaminoimidazole carboxymutase | 5-Carboxyamino-1-(5-phospho-D-ribosyl)imidazole => 5-amino-1-(5-phospho-D-ribosyl)imidazole-4-carboxylate | cytosol | - | k141_15_161 | -
Alcohol dehydrogenase  forward rxn  ethanol   acetaldehyde | Ethanol + Pyrroloquinoline-quinone => Acetaldehyde + Reduced pyrroloquinoline-quinone | periplasm | - | - | -
Anthranilate synthase (NH3) | Chorismate + Ammonia => Anthranilate + H2O + Pyruvate | cytosol | - | k141_23_47 and k141_26_23 | -
Pyruvate acetaldehydetransferase (decarboxylating) | 2 H+ + Pyruvate + Thiamine diphosphate => 2-(alpha-Hydroxyethyl)thiamine diphosphate + CO2 | cytosol | - | k141_23_232 and k141_23_233 | -
2-aceto-2-hydroxybutanoate synthase | 2-(alpha-Hydroxyethyl)thiamine diphosphate + 2-Oxobutanoate => (S)-2-Aceto-2-hydroxybutanoate + H+ + Thiamine diphosphate | cytosol | - | k141_23_232 and k141_23_233 | -
PDC | 2-(alpha-Hydroxyethyl)thiamine diphosphate <=> Acetaldehyde + Thiamine diphosphate | cytosol | - | - | -
Biomass reaction | 0.000223 10-Formyltetrahydrofolate + 0.513689 L-Alanine + 0.000223 S-Adenosyl-L-methionine + 0.295792 L-Arginine + 0.241055 L-Asparagine + 0.241055 L-Aspartate + 54.1248 ATP + 0.005205 Calcium + 0.005205 Chloride + 0.000576 CoA + 0.0001 Co2+ + 0.133508 CTP + 0.000709 Copper + 0.09158 L-Cysteine + 0.026166 DATP + 0.027017 DCTP + 0.027017 DGTP + 0.026166 DTTP + 0.000223 FAD + 0.006715 Fe2+ + 0.007808 Iron (Fe3+) + 0.26316 L-Glutamine + 0.26316 L-Glutamate + 0.612638 Glycine + 0.215096 GTP + 48.6015 H2O + 0.094738 L-Histidine + 0.290529 L-Isoleucine + 0.195193 Potassium + 0.450531 L-Leucine + 0.343161 L-Lysine + 0.153686 L-Methionine + 0.008675 Magnesium + 0.000223 5,10-Methylenetetrahydrofolate + 0.000691 Manganese + 0.0001 Menaquinol 8 + 0.001831 NAD+ + 0.000447 NADP+ + 0.185265 L-Phenylalanine + 0.221055 L-Proline + 0.000223 Pyridoxal 5'-phosphate + 0.000223 Riboflavin C17H20N4O6 + 0.215792 L-Serine + 0.004338 Sulfate + 0.000223 5,6,7,8-Tetrahydrofolate + 0.000223 Thiamine diphosphate + 0.253687 L-Threonine + 0.056843 L-Tryptophan + 0.137896 L-Tyrosine + 0.1 Undecaprenyl-diphospho-N-acetylmuramoyl-(N-acetylglucosamine)-L-ala-D-glu-meso-2,6-diaminopimeloyl-D-ala-D-ala + 0.144104 UTP + 0.423162 L-Valine + 0.000341 Zinc => 53.95 ADP + 53.95 H+ + 53.9457 Phosphate + 0.773903 Diphosphate | cytosol | - | - | -
Acetolactate synthase | 2-(alpha-Hydroxyethyl)thiamine diphosphate + Pyruvate => (S)-2-Acetolactate + H+ + Thiamine diphosphate | cytosol | - | k141_23_232 and k141_23_233 | -
L-asparaginase | L-Asparagine + H2O => L-Aspartate + H+ + Ammonia | cytosol | - | k141_25_287 | -
CTP synthase (NH3) | ATP + Ammonia + UTP => ADP + CTP + H+ + Phosphate | cytosol | - | k141_26_107 | -
Cysteine lyase (nadph) | L-Cysteine + H+ + NADPH => L-Alanine + Hydrogen sulfide + NADP+ | cytosol | - | k141_26_103 | -
Diaminohydroxyphosphoribosylaminopyrimidine deaminase | 2 5 Diamino 6 hydroxy 4 5 phosphoribosylamino pyrimidine + H2O => 5-Amino-6-(5'-phosphoribosylamino)uracil + Ammonia | cytosol | - | k141_15_277 | -
FGFT | N2-Formyl-N1-(5-phospho-D-ribosyl)glycinamide + 2 H+ + 5,6,7,8-Tetrahydrofolate => N1-(5-Phospho-D-ribosyl)glycinamide + H2O + 5,10-Methenyltetrahydrofolate | cytosol | - | k141_15_150 | -
Glutamine synthetase | ATP + L-Glutamate + Ammonia => ADP + L-Glutamine + Phosphate | cytosol | - | k141_13_112 | -
Glutamyl tRNA synthetase | ATP + L-Glutamate + TRNA (Glu) => AMP + L-Glutamyl-tRNA(Glu) + Diphosphate | cytosol | - | k141_23_192 | -
Glycine oxidase | Glycine + H2O + O2 => Glyoxylate + Hydrogen peroxide + H+ + Ammonia | cytosol | - | k141_23_107 | -
Carboxylic acid dissociation | H+ + Bicarbonate <=> Carbonic acid | cytosol | - | none (spontaneous) | -
Histidinol dehydrogenase | L-Histidinol + NAD+ => 2 H+ + L-Histidinal + NADH | cytosol | - | k141_25_227 | -
Histidinal dehydrogenase | H2O + L-Histidinal + NAD+ => H+ + L-Histidine + NADH | cytosol | - | k141_25_227 | -
Hydroxymethylbilane synthase | H2O + 4 Porphobilinogen => 4 H+ + Hydroxymethylbilane + 4 Ammonia | cytosol | - | - | -
2C-methyl-D-erythritol 2,4 cyclodiphosphate dehydratase (FRDX) | 2-C-methyl-D-erythritol 2,4-cyclodiphosphate + 2 Reduced ferredoxin + H+ => 2 Oxidized ferredoxin + 1-hydroxy-2-methyl-2-(E)-butenyl 4-diphosphate + H2O | cytosol | - | k141_25_270 | -
Metb1 (rev) | O Acetyl L homoserine + L-Cysteine <=> Acetate + L-Cystathionine + H+ | cytosol | - | k141_15_169 | -
Prenyl transferase | Farnesyl diphosphate + 4 Isopentenyl diphosphate => All-trans-Heptaprenyl diphosphate + 4 Diphosphate | cytosol | - | k141_25_105 | -
L-threonine deaminase | L-Threonine => 2-Oxobutanoate + H+ + Ammonia | cytosol | - | k141_17_2 | -
Tryptophan synthase | C'-(3-Indolyl)-glycerol 3-phosphate => Glyceraldehyde 3-phosphate + Indole | cytosol | - | k141_26_21 and k141_26_22 | -
Tryptophan synthase | Indole + L-Serine <=> H2O + L-Tryptophan | cytosol | - | k141_26_21 and k141_26_22 | -
Aromatic amino acid aminotransferase phenylalanine | Indolepyruvate + L-Phenylalanine <=> Phenylpyruvate + L-Tryptophan | cytosol | - | k141_23_257 | -
Aromatic amino acid aminotransferase phenylalanine | 4-Methyl-2-oxopentanoate + L-Phenylalanine <=> L-Leucine + Phenylpyruvate | cytosol | - | k141_23_257 | -
Aromatic amino acid aminotransferase tryptophan | 4-Methyl-2-oxopentanoate + L-Tryptophan <=> Indolepyruvate + L-Leucine | cytosol | - | k141_23_257 | -
Aromatic amino acid aminotransferase tryptophan | (S)-3-Methyl-2-oxopentanoate + L-Tryptophan <=> L-Isoleucine + Indolepyruvate | cytosol | - | k141_23_257 | -
Aromatic amino acid aminotransferase phenylalanine | (S)-3-Methyl-2-oxopentanoate + L-Phenylalanine <=> L-Isoleucine + Phenylpyruvate | cytosol | - | k141_23_257 | -
Aromatic amino acid aminotransferase tyrosine | (S)-3-Methyl-2-oxopentanoate + L-Tyrosine <=> 3-(4-Hydroxyphenyl)pyruvate + L-Isoleucine | cytosol | - | k141_23_257 | -
Aromatic amino acid aminotransferase tyrosine | 4-Methyl-2-oxopentanoate + L-Tyrosine <=> 3-(4-Hydroxyphenyl)pyruvate + L-Leucine | cytosol | - | k141_23_257 | -
Aromatic amino acid aminotransferase tyrosine | Phenylpyruvate + L-Tyrosine <=> 3-(4-Hydroxyphenyl)pyruvate + L-Phenylalanine | cytosol | - | k141_23_257 | -
Aromatic amino acid aminotransferase tyrosine | Indolepyruvate + L-Tyrosine <=> 3-(4-Hydroxyphenyl)pyruvate + L-Tryptophan | cytosol | - | k141_23_257 | -
L-phenylalanine oxidoreductase (decarboxylating) | O2 + L-Phenylalanine => CO2 + H2O + 2 Phenylacetamide | cytosol | - | - | -
Amidase | H2O + 2 Phenylacetamide => H+ + Ammonia + Phenylacetic acid | cytosol | - | k141_2_70 | -